Core_model_1_0_0_alpha (Subasree514/Flux_Simulations), a genome-scale metabolic model of an organism or community that the file does not name: subsystems with one or two reactions (part 1 of 2)

CDP-diacylglycerolbiosynthesisII
1. 1-ACYLGLYCEROL-3-P-ACYLTRANSFER-RXN:1-acylglycerol-3-phosphate O-acyltransferase (1_ACYLGLYCEROL_3_P_ACYLTRANSFER_RXN_p), EC 2.3.1.51
   ACYL-SN-GLYCEROL-3P + Fatty_acyl_ACP => L-PHOSPHATIDATE + ACP  (plastid)

CDP-diacylglycerol biosynthesis II
1. 1-ACYLGLYCEROL-3-P-ACYLTRANSFER-RXN:1-acylglycerol-3-phosphate O-acyltransferase (1_ACYLGLYCEROL_3_P_ACYLTRANSFER_RXN_p), EC 2.3.1.51
   ACYL-SN-GLYCEROL-3P + Fatty_acyl_ACP => L-PHOSPHATIDATE + ACP  (plastid)
2. GLYC3PDEHYDROGBIOSYN-RXN:Glycerol-3-phosphate dehydrogenase (NAD(P)+) (GLYC3PDEHYDROGBIOSYN_RXN_c), EC 1.1.1.94
   H+ + NADH + DIHYDROXY-ACETONE-PHOSPHATE => NAD + GLYCEROL-3P  (cytoplasm)

mannitol degradation II
1. 1.1.1.255-RXN_c (1.1.1.255_RXN_c)
   D-Mannitol + NAD => H+ + MANNOSE + NADH  (cytoplasm)
2. MANNPISOM-RXN:Mannose-6-phosphate isomerase (MANNPISOM_RXN_c), EC 5.3.1.8
   FRUCTOSE-6P <=> MANNOSE-6P  (cytoplasm)

gluconeogenesis
1. MALIC-NAD-RXN:Malate dehydrogenase (oxaloacetate decarboxylating) (1.1.1.39_RXN_m), EC 1.1.1.38
   L-Malate + NAD => CARBON-DIOXIDE + Pyruvate + NADH  (mitochondrion)

purinedegradationIII(anaerobic), purinedegradationII(anaerobic), formateoxidationtoCOless_thansubgreater_than2less_than/subgreater_than
1. 1.2.1.2-RXN:NIL (1.2.1.2_RXN_m)
   NAD + Formate => CARBON-DIOXIDE + NADH  (mitochondrion)
2. 1.2.1.2-RXN:NIL (1.2.1.2_RXN_p)
   NAD + Formate => CARBON-DIOXIDE + NADH  (plastid)

glycolysisIV(plantcytosol)
1. 1.2.1.9-RXN:Glyceraldehyde-3-phosphate dehydrogenase (NADP+) (1.2.1.9_RXN_c)
   NADP + H2O + Glyceraldehyde3-phosphate => 2 H+ + 3-Phosphoglycerate + NADPH  (cytoplasm)
2. 2.7.1.90-RXN:Diphosphate--fructose-6-phosphate 1-phosphotransferase (2.7.1.90_RXN_c)
   FRUCTOSE-6P + PPi <=> H+ + FRUCTOSE-16-DIPHOSPHATE + Pi  (cytoplasm)

formylTHFbiosynthesisI, formylTHFbiosynthesisII, folatetransformations
1. 1.5.1.20-RXN:Methylenetetrahydrofolate reductase (NADPH) (1.5.1.20_RXN_c)
   H+ + NADH + METHYLENE-THF => 5-METHYL-THF + NAD  (cytoplasm)

sulfatereductionII(assimilatory)
1. 1.8.4.9-RXN:Adenylyl-sulfate reductase (glutathione) (1.8.4.9_RXN_p)
   2 GSH + APS => OXIDIZED-GLUTATHIONE + 2 H+ + Sulfite + AMP  (plastid)
2. SULFITE-REDUCTASE-FERREDOXIN-RXN:Sulfite reductase (ferredoxin) (SULFITE_REDUCTASE_FERREDOXIN_RXN_p), EC 1.8.7.1
   6 Reduced_ferredoxins + Sulfite + 8 H+ => 3 H2O + 6 Oxidized_ferredoxins + H2S  (plastid)

TCAcyclevariationIII(eukaryotic)
1. ISOCITRATE-DEHYDROGENASE-NAD+-RXN:Isocitrate dehydrogenase (NAD+) (ISOCITRATE_DEHYDROGENASE_NAD_RXN_m), EC 1.1.1.41
   THREO-DS-ISO-CITRATE + NAD => CARBON-DIOXIDE + 2-KETOGLUTARATE + NADH  (mitochondrion)
2. 2OXOGLUTARATEDEH-RXN:NIL (2OXOGLUTARATEDEH_RXN_m)
   CO-A + 2-KETOGLUTARATE + NAD => CARBON-DIOXIDE + SUC-COA + NADH  (mitochondrion)

Cholinebiosynthesis
1. 2.1.1.103-RXN (2.1.1.103_RXN_c)
   PHOSPHORYL-ETHANOLAMINE + S-ADENOSYLMETHIONINE => H+ + N-methylethanolamine phosphate + ADENOSYL-HOMO-CYS  (cytoplasm)

Choline Biosynthesis
1. 2.1.1.103-RXN (2.1.1.103_RXN_c)
   PHOSPHORYL-ETHANOLAMINE + S-ADENOSYLMETHIONINE => H+ + N-methylethanolamine phosphate + ADENOSYL-HOMO-CYS  (cytoplasm)

Lysophosphatidylcholinebiosynthesis
1. 2.3.1.23-RXN:Lysophosphatidylcholine acyltransferase (2.3.1.23_RXN_p)
   2-Lysophosphatidylcholines [endoplasmic reticulum] + Acyl_CoA [plastid] <=> PHOSPHATIDYL-CHOLINE [endoplasmic reticulum] + CO-A [plastid]
2. PHOSPHOLIPASE-A2-RXN:Phospholipase (PHOSPHOLIPASE_A2_RXN_c), EC 3.1.1.4
   PHOSPHATIDYL-CHOLINE [endoplasmic reticulum] + H2O [cytoplasm] => H+ [cytoplasm] + Fatty-Acids [cytoplasm] + 2-Lysophosphatidylcholines [endoplasmic reticulum]

coniferinmetabolism
1. 2.4.1.111-RXN:Coniferyl-alcohol glucosyltransferase (2.4.1.111_RXN_c)
   UDP_GLUCOSE + CONIFERYL-ALCOHOL => coniferin + UDP + H+  (cytoplasm)
2. CONIFERIN-BETA-GLUCOSIDASE-RXN:Coniferin β-glucosidase (CONIFERIN_BETA_GLUCOSIDASE_RXN_c), EC 3.2.1.126
   coniferin + H2O => beta-D-Glucose + CONIFERYL-ALCOHOL  (cytoplasm)

coniferin metabolism
1. 2.4.1.111-RXN:Coniferyl-alcohol glucosyltransferase (2.4.1.111_RXN_c)
   UDP_GLUCOSE + CONIFERYL-ALCOHOL => coniferin + UDP + H+  (cytoplasm)
2. CONIFERIN-BETA-GLUCOSIDASE-RXN:Coniferin β-glucosidase (CONIFERIN_BETA_GLUCOSIDASE_RXN_c), EC 3.2.1.126
   coniferin + H2O => beta-D-Glucose + CONIFERYL-ALCOHOL  (cytoplasm)

monogalactosyldiacylglycerolbiosynthesis
1. UDPGLUCEPIM-RXN:UDP-glucose 4-epimerase (UDPGLUCEPIM_RXN_c), EC 5.1.3.2
   UDP_GLUCOSE <=> UDP-D-Galactose  (cytoplasm)
2. 2.4.1.46-RXN:UDP-galactose:DAG galactosyltransferase (2.4.1.46_RXN_p)
   UDP-D-Galactose [cytoplasm] + 1,2-Diacyl-sn-glycerol [plastid] => D-Galactosyl-12-diacyl-glycerols [plastid] + UDP [cytoplasm] + H+ [cytoplasm]

galactolipid biosynthesis I
1. 2.4.1.46-RXN:UDP-galactose:DAG galactosyltransferase (2.4.1.46_RXN_p)
   UDP-D-Galactose [cytoplasm] + 1,2-Diacyl-sn-glycerol [plastid] => D-Galactosyl-12-diacyl-glycerols [plastid] + UDP [cytoplasm] + H+ [cytoplasm]
2. RXN-1225:digalactosyldiacylglycerol synthase (RXN_1225_p), EC 2.4.1.241
   UDP-D-Galactose [cytoplasm] + D-Galactosyl-12-diacyl-glycerols [plastid] => Galactosyl-galactosyl-diacyl-glycerols [plastid] + UDP [cytoplasm] + H+ [cytoplasm]

GDP-mannosebiosynthesisI, colanicacidbuildingblocksbiosynthesis, ascorbatebiosynthesisI(L-galactosepathway), GDP-mannosemetabolism, GDP-mannosebiosynthesisII
1. 2.7.7.13-RXN:Mannose-1-phosphate guanylyltransferase (2.7.7.13_RXN_c)
   H+ + MANNOSE-1P + GTP => GDP-MANNOSE + PPi  (cytoplasm)

PEbiosynthesis
1. 2.7.7.14-RXN (2.7.7.14_RXN_m)
   CTP + H+ + PHOSPHORYL-ETHANOLAMINE => CDP-ETHANOLAMINE + PPi  (mitochondrion)

PCbiosynthesis
1. 2.7.7.15-RXN_m (2.7.7.15_RXN_m)
   CTP + H+ + PHOSPHORYL-CHOLINE <=> CDP-CHOLINE + PPi  (mitochondrion)

GDP-glucosebiosynthesis
1. 2.7.7.34-RXN:Glucose-1-phosphate guanylyltransferase (2.7.7.34_RXN_c)
   H+ + GLC-1-P + GTP => PPi + GDP-D-GLUCOSE  (cytoplasm)

Phosphatidylinositolbiosynthesis
1. 2.7.8.11-RXN:phosphatidylinositol synthase (2.7.8.11_RXN_r)
   CDPDIACYLGLYCEROL [plastid] + MYO-INOSITOL [cytoplasm] => L-1-phosphatidyl-inositols [endoplasmic reticulum] + H+ [cytoplasm] + CMP [plastid]

Phosphatidylinositol Biosynthesis
1. 2.7.8.11-RXN:phosphatidylinositol synthase (2.7.8.11_RXN_r)
   CDPDIACYLGLYCEROL [plastid] + MYO-INOSITOL [cytoplasm] => L-1-phosphatidyl-inositols [endoplasmic reticulum] + H+ [cytoplasm] + CMP [plastid]

sucrosedegradationIII
1. 3.2.1.48-RXN:NIL (3.2.1.48_RXN_c), EC 3.2.1.26
   H2O + Sucrose => beta-D-Glucose + FRU  (cytoplasm)
2. 3.2.1.48-RXN:NIL (3.2.1.48_RXN_v), EC 3.2.1.26
   H2O + Sucrose => FRU + beta-D-Glucose  (vacuole)

vitaminEbiosynthesis, tyrosinedegradationI
1. 4-HYDROXYPHENYLPYRUVATE-DIOXYGENASE-RXN:NIL (4_HYDROXYPHENYLPYRUVATE_DIOXYGENASE_RXN_c), EC 1.13.11.27
   P-HYDROXY-PHENYLPYRUVATE + OXYGEN-MOLECULE => CARBON-DIOXIDE + Homogentisate  (cytoplasm)

vitamin E biosynthesis (tocopherols)
1. 4-HYDROXYPHENYLPYRUVATE-DIOXYGENASE-RXN:NIL (4_HYDROXYPHENYLPYRUVATE_DIOXYGENASE_RXN_c), EC 1.13.11.27
   P-HYDROXY-PHENYLPYRUVATE + OXYGEN-MOLECULE => CARBON-DIOXIDE + Homogentisate  (cytoplasm)

glycolysisI, glycolysisIV(plantcytosol)
1. 6PFRUCTPHOS-RXN:NIL (6PFRUCTPHOS_RXN_c), EC 2.7.1.11
   FRUCTOSE-6P + ATP => H+ + FRUCTOSE-16-DIPHOSPHATE + ADP  (cytoplasm)
2. 6PFRUCTPHOS-RXN:NIL (6PFRUCTPHOS_RXN_p), EC 2.7.1.11
   ATP + FRUCTOSE-6P => H+ + FRUCTOSE-16-DIPHOSPHATE + ADP  (plastid)

oxidativeethanoldegradationIII, oxidativeethanoldegradationI, acetateconversiontoacetyl-CoA
1. ACETATE--COA-LIGASE-RXN:acetate--CoA ligase (ACETATE_COA_LIGASE_RXN_x), EC 6.2.1.1
   ATP + Acetate + CO-A => AMP + ACETYL-COA + PPi  (peroxisome)
2. ACETATE--COA-LIGASE-RXN:acetate--CoA ligase (ACETATE__COA_LIGASE_RXN_p), EC 6.2.1.1
   CO-A + ATP + Acetate => AMP + ACETYL-COA + PPi  (plastid)

acetate conversion to acetyl-CoA
1. ACETATE--COA-LIGASE-RXN:acetate--CoA ligase (ACETATE_COA_LIGASE_RXN_x), EC 6.2.1.1
   ATP + Acetate + CO-A => AMP + ACETYL-COA + PPi  (peroxisome)
2. ACETATE--COA-LIGASE-RXN:acetate--CoA ligase (ACETATE__COA_LIGASE_RXN_p), EC 6.2.1.1
   CO-A + ATP + Acetate => AMP + ACETYL-COA + PPi  (plastid)

polyhydroxybutyratebiosynthesis, mevalonatepathway
1. ACETYL-COA-ACETYLTRANSFER-RXN:Acetyl-CoA C-acetyltransferase (ACETYL_COA_ACETYLTRANSFER_RXN_x), EC 2.3.1.9
   ACETOACETYL-COA + CO-A => 2 ACETYL-COA  (peroxisome)

mevalonate pathway I
1. ACETYL-COA-ACETYLTRANSFER-RXN:Acetyl-CoA C-acetyltransferase (ACETYL_COA_ACETYLTRANSFER_RXN_x), EC 2.3.1.9
   ACETOACETYL-COA + CO-A => 2 ACETYL-COA  (peroxisome)
2. HYPO IPP biosynthesis (IPP_biosynthesis_c)
   2 NADPH + 3 ATP + H2O + 3 ACETYL-COA => DELTA3-ISOPENTENYL-PP + 3 CO-A + CARBON-DIOXIDE + 2 NADP + Pi + 3 ADP  (cytoplasm)

polyhydroxybutanoate biosynthesis
1. ACETYL-COA-ACETYLTRANSFER-RXN:Acetyl-CoA C-acetyltransferase (ACETYL_COA_ACETYLTRANSFER_RXN_x), EC 2.3.1.9
   ACETOACETYL-COA + CO-A => 2 ACETYL-COA  (peroxisome)

salvagepathwaysofpurinenucleosidesII(plant)
1. ADENOSINE-KINASE-RXN:Adenosine kinase (ADENOSINE_KINASE_RXN_c), EC 2.7.1.20
   Adenosine + ATP => H+ + AMP + ADP  (cytoplasm)

adenine and adenosine salvage II
1. ADENOSINE-KINASE-RXN:Adenosine kinase (ADENOSINE_KINASE_RXN_c), EC 2.7.1.20
   Adenosine + ATP => H+ + AMP + ADP  (cytoplasm)

methioninedegradationI(tohomocysteine), less_thanigreater_thanSless_than/igreater_than-adenosyl-L-methioninecycle
1. ADENOSYLHOMOCYSTEINASE-RXN:Adenosylhomocysteinase (ADENOSYLHOMOCYSTEINASE_RXN_c), EC 3.3.1.1
   H2O + ADENOSYL-HOMO-CYS => HOMO-CYS + Adenosine  (cytoplasm)

L-methionine degradation I (to L-homocysteine)
1. ADENOSYLHOMOCYSTEINASE-RXN:Adenosylhomocysteinase (ADENOSYLHOMOCYSTEINASE_RXN_c), EC 3.3.1.1
   H2O + ADENOSYL-HOMO-CYS => HOMO-CYS + Adenosine  (cytoplasm)
2. S-ADENMETSYN-RXN:Methionine adenosyltransferase (S_ADENMETSYN_RXN_c), EC 2.5.1.6
   H2O + ATP + L-Methionine => Pi + S-ADENOSYLMETHIONINE + PPi  (cytoplasm)

adenosine deoxyribonucleotides de novo biosynthesis I
1. ADPREDUCT-RXN:NIL (ADPREDUCT_RXN_p), EC 1.17.4.1
   ADP + Reduced thioredoxin => Oxidized thioredoxin + dADP + H2O  (plastid)
2. DADPKIN-RXN:NIL (DADPKIN_RXN_p), EC 2.7.4.6
   dADP + ATP => dATP + ADP  (plastid)

inosine-5'-phosphatebiosynthesisII
1. AIRCARBOXY-RXN:Phosphoribosylaminoimidazole carboxylase (AIRCARBOXY_RXN_p), EC 4.1.1.21
   5-PHOSPHORIBOSYL-5-AMINOIMIDAZOLE + CARBON-DIOXIDE => PHOSPHORIBOSYL-CARBOXY-AMINOIMIDAZOLE + 2 H+  (plastid)

glycinebiosynthesisIII
1. ALANINE--GLYOXYLATE-AMINOTRANSFERASE-RXN:Alanine--glyoxylate aminotransferase (ALANINE_GLYOXYLATE_AMINOTRANSFERASE_RXN_x), EC 2.6.1.44
   L-ALPHA-ALANINE + Glyoxalate => Pyruvate + Glycine  (peroxisome)

glycine biosynthesis III
1. ALANINE--GLYOXYLATE-AMINOTRANSFERASE-RXN:Alanine--glyoxylate aminotransferase (ALANINE_GLYOXYLATE_AMINOTRANSFERASE_RXN_x), EC 2.6.1.44
   L-ALPHA-ALANINE + Glyoxalate => Pyruvate + Glycine  (peroxisome)

pyruvatefermentationtoethanolII, oxidativeethanoldegradationI
1. ALCOHOL-DEHYDROG-RXN:NIL (ALCOHOL_DEHYDROG_RXN_c), EC 1.1.1.1
   NAD + Ethanol <=> H+ + NADH + Acetaldehyde  (cytoplasm)

pyruvate fermentation to ethanol II
1. ALCOHOL-DEHYDROG-RXN:NIL (ALCOHOL_DEHYDROG_RXN_c), EC 1.1.1.1
   NAD + Ethanol <=> H+ + NADH + Acetaldehyde  (cytoplasm)

purinedegradationI(aerobic), salvagepathwaysofpurinenucleosidesII(plant)
1. AMP-DEAMINASE-RXN:NIL (AMP_DEAMINASE_RXN_c), EC 3.5.4.6
   H2O + AMP + H+ => IMP + NH3  (cytoplasm)

purine nucleotides degradation I (plants)
1. AMP-DEAMINASE-RXN:NIL (AMP_DEAMINASE_RXN_c), EC 3.5.4.6
   H2O + AMP + H+ => IMP + NH3  (cytoplasm)
2. IMP-DEHYDROG-RXN:NIL (IMP_DEHYDROG_RXN_c), EC 1.1.1.205
   NAD + H2O + IMP => H+ + NADH + XANTHOSINE-5-PHOSPHATE  (cytoplasm)

ureacycle, citrullinebiosynthesis, argininedegradationI(arginasepathway), argininedegradationVII(arginase3pathway), argininedegradationVI(arginase2pathway)
1. ARGINASE-RXN:Arginase (ARGINASE_RXN_m), EC 3.5.3.1
   L-Arginine + H2O => L-ORNITHINE + Urea  (mitochondrion)

L-arginine degradation VII (arginase 3 pathway)
1. ARGINASE-RXN:Arginase (ARGINASE_RXN_m), EC 3.5.3.1
   L-Arginine + H2O => L-ORNITHINE + Urea  (mitochondrion)

ureacycle, citrulline-nitricoxidecycle, argininebiosynthesisIII, argininebiosynthesisIV, argininebiosynthesisI, argininebiosynthesisII(acetylcycle)
1. ARGSUCCINSYN-RXN:argininosuccinate synthetase (ARGSUCCINSYN_RXN_p), EC 6.3.4.5
   L-ASPARTATE + ATP + L-CITRULLINE => PPi + H+ + AMP + L-ARGININO-SUCCINATE  (plastid)
2. ARGSUCCINLYA-RXN:Argininosuccinate lyase (ARGSUCCINLYA_RXN_p), EC 4.3.2.1
   L-ARGININO-SUCCINATE => L-Arginine + Fumarate  (plastid)

nitric oxide biosynthesis II
1. ARGSUCCINSYN-RXN:argininosuccinate synthetase (ARGSUCCINSYN_RXN_p), EC 6.3.4.5
   L-ASPARTATE + ATP + L-CITRULLINE => PPi + H+ + AMP + L-ARGININO-SUCCINATE  (plastid)
2. ARGSUCCINLYA-RXN:Argininosuccinate lyase (ARGSUCCINLYA_RXN_p), EC 4.3.2.1
   L-ARGININO-SUCCINATE => L-Arginine + Fumarate  (plastid)

asparaginebiosynthesisII
1. ASNSYNA-RXN:Aspartate--ammonia ligase (ASNSYNA_RXN_c), EC 6.3.1.1
   ATP + NH3 + L-ASPARTATE => L-Asparagine + H+ + AMP + PPi  (cytoplasm)

L-asparagine biosynthesis II
1. ASNSYNA-RXN:Aspartate--ammonia ligase (ASNSYNA_RXN_c), EC 6.3.1.1
   ATP + NH3 + L-ASPARTATE => L-Asparagine + H+ + AMP + PPi  (cytoplasm)

asparaginedegradationI
1. ASPARAGHYD-RXN:Asparaginase (ASPARAGHYD_RXN_c), EC 3.5.1.1
   H2O + L-Asparagine => L-ASPARTATE + NH3  (cytoplasm)

L-asparagine degradation I
1. ASPARAGHYD-RXN:Asparaginase (ASPARAGHYD_RXN_c), EC 3.5.1.1
   H2O + L-Asparagine => L-ASPARTATE + NH3  (cytoplasm)

lysinebiosynthesisVI, homoserinebiosynthesis
1. ASPARTATEKIN-RXN:Aspartate kinase (ASPARTATEKIN_RXN_p), EC 2.7.2.4
   ATP + L-ASPARTATE => L-BETA-ASPARTYL-P + ADP  (plastid)
2. ASPARTATE-SEMIALDEHYDE-DEHYDROGENASE-RXN:Aspartate-semialdehyde dehydrogenase (ASPARTATE_SEMIALDEHYDE_DEHYDROGENASE_RXN_p), EC 1.2.1.11
   L-BETA-ASPARTYL-P + H+ + NADPH => L-ASPARTATE-SEMIALDEHYDE + Pi + NADP  (plastid)

acetyl-CoAbiosynthesis(fromcitrate)
1. ATP-CITRATE-PRO-S--LYASE-RXN:ATP-citrate (pro-S-)-lyase (ATP_CITRATE_PRO_S_LYASE_RXN_c), EC 2.3.3.8
   ATP + Citrate + CO-A => Pi + ACETYL-COA + OXALACETIC_ACID + ADP  (cytoplasm)

acetyl-CoA biosynthesis from citrate
1. ATP-CITRATE-PRO-S--LYASE-RXN:ATP-citrate (pro-S-)-lyase (ATP_CITRATE_PRO_S_LYASE_RXN_c), EC 2.3.3.8
   ATP + Citrate + CO-A => Pi + ACETYL-COA + OXALACETIC_ACID + ADP  (cytoplasm)

phytol degradation
1. HYPO Alpha-Beta-Oxidation (A_B_oxidation_x)
   phytenate + 8 H2O + 7 CO-A + 2-KETOGLUTARATE + 8 OXYGEN-MOLECULE + 7 NAD + 2 ATP + NADPH => 2 CARBON-DIOXIDE + 3 ACETYL-COA + 2 PPi + 7 HYDROGEN-PEROXIDE + ISOBUTYRYL-COA + 7 NADH + 7 H+ + 3 PROPIONYL-COA + NADP + 2 AMP + Succinate  (peroxisome)
2. HYPO Phytol -greater_than Phytenate (Phytol_degradation_p)
   H2O + Phytol + 2 NAD => phytenate + 3 H+ + 2 NADH  (plastid)

isoleucinebiosynthesisI(fromthreonine), isoleucinebiosynthesisIV, isoleucinedegradationI, isoleucinedegradationII
1. BRANCHED-CHAINAMINOTRANSFERILEU-RXN:Branched-chain amino acid aminotransferase (BRANCHED_CHAINAMINOTRANSFERILEU_RXN_m), EC 2.6.1.42
   2-KETOGLUTARATE + L-Isoleucine <=> L-Glutamate + 2-KETO-3-METHYL-VALERATE  (mitochondrion)
2. BRANCHED-CHAINAMINOTRANSFERILEU-RXN:Branched-chain amino acid aminotransferase (BRANCHED_CHAINAMINOTRANSFERILEU_RXN_p), EC 2.6.1.42
   L-Isoleucine + 2-KETOGLUTARATE <=> L-Glutamate + 2-KETO-3-METHYL-VALERATE  (plastid)

L-isoleucine degradation II
1. BRANCHED-CHAINAMINOTRANSFERILEU-RXN:Branched-chain amino acid aminotransferase (BRANCHED_CHAINAMINOTRANSFERILEU_RXN_m), EC 2.6.1.42
   2-KETOGLUTARATE + L-Isoleucine <=> L-Glutamate + 2-KETO-3-METHYL-VALERATE  (mitochondrion)
2. BRANCHED-CHAINAMINOTRANSFERILEU-RXN:Branched-chain amino acid aminotransferase (BRANCHED_CHAINAMINOTRANSFERILEU_RXN_p), EC 2.6.1.42
   L-Isoleucine + 2-KETOGLUTARATE <=> L-Glutamate + 2-KETO-3-METHYL-VALERATE  (plastid)

leucinedegradationI, leucinebiosynthesis, leucinedegradationIII
1. BRANCHED-CHAINAMINOTRANSFERLEU-RXN:Branched-chain amino acid aminotransferase (BRANCHED_CHAINAMINOTRANSFERLEU_RXN_m), EC 2.6.1.42
   2-KETOGLUTARATE + L-Leucine <=> L-Glutamate + 2K-4CH3-PENTANOATE  (mitochondrion)
2. BRANCHED-CHAINAMINOTRANSFERLEU-RXN:Branched-chain amino acid aminotransferase (BRANCHED_CHAINAMINOTRANSFERLEU_RXN_p), EC 2.6.1.42
   L-Leucine + 2-KETOGLUTARATE <=> L-Glutamate + 2K-4CH3-PENTANOATE  (plastid)

L-leucine degradation III
1. BRANCHED-CHAINAMINOTRANSFERLEU-RXN:Branched-chain amino acid aminotransferase (BRANCHED_CHAINAMINOTRANSFERLEU_RXN_m), EC 2.6.1.42
   2-KETOGLUTARATE + L-Leucine <=> L-Glutamate + 2K-4CH3-PENTANOATE  (mitochondrion)
2. BRANCHED-CHAINAMINOTRANSFERLEU-RXN:Branched-chain amino acid aminotransferase (BRANCHED_CHAINAMINOTRANSFERLEU_RXN_p), EC 2.6.1.42
   L-Leucine + 2-KETOGLUTARATE <=> L-Glutamate + 2K-4CH3-PENTANOATE  (plastid)

valinedegradationI, valinedegradationII, valinebiosynthesis
1. BRANCHED-CHAINAMINOTRANSFERVAL-RXN:Branched-chain amino acid aminotransferase (BRANCHED_CHAINAMINOTRANSFERVAL_RXN_m), EC 2.6.1.42
   L-Valine + 2-KETOGLUTARATE <=> 2-KETO-ISOVALERATE + L-Glutamate  (mitochondrion)
2. BRANCHED-CHAINAMINOTRANSFERVAL-RXN:Branched-chain amino acid aminotransferase (BRANCHED_CHAINAMINOTRANSFERVAL_RXN_p), EC 2.6.1.42
   L-Valine + 2-KETOGLUTARATE <=> 2-KETO-ISOVALERATE + L-Glutamate  (plastid)

L-valine degradation II
1. BRANCHED-CHAINAMINOTRANSFERVAL-RXN:Branched-chain amino acid aminotransferase (BRANCHED_CHAINAMINOTRANSFERVAL_RXN_m), EC 2.6.1.42
   L-Valine + 2-KETOGLUTARATE <=> 2-KETO-ISOVALERATE + L-Glutamate  (mitochondrion)
2. BRANCHED-CHAINAMINOTRANSFERVAL-RXN:Branched-chain amino acid aminotransferase (BRANCHED_CHAINAMINOTRANSFERVAL_RXN_p), EC 2.6.1.42
   L-Valine + 2-KETOGLUTARATE <=> 2-KETO-ISOVALERATE + L-Glutamate  (plastid)

citrullinedegradation
1. CARBAMATE-KINASE-RXN:Carbamate kinase (CARBAMATE_KINASE_RXN_p), EC 2.7.2.2
   NH3 + ATP + CARBON-DIOXIDE <=> 2 H+ + CARBAMOYL-P + ADP  (plastid)

L-citrulline degradation
1. CARBAMATE-KINASE-RXN:Carbamate kinase (CARBAMATE_KINASE_RXN_p), EC 2.7.2.2
   NH3 + ATP + CARBON-DIOXIDE <=> 2 H+ + CARBAMOYL-P + ADP  (plastid)
2. ORNCARBAMTRANSFER-RXN:Ornithine carbamoyltransferase (ORNCARBAMTRANSFER_RXN_p), EC 2.1.3.3
   L-ORNITHINE + CARBAMOYL-P <=> H+ + Pi + L-CITRULLINE  (plastid)

phenylalaninebiosynthesisII
1. CARBOXYCYCLOHEXADIENYL-DEHYDRATASE-RXN:Carboxycyclohexadienyl dehydratase (CARBOXYCYCLOHEXADIENYL_DEHYDRATASE_RXN_p), EC 4.2.1.91
   L-arogenate + H+ => L-Phenylalanine + H2O + CARBON-DIOXIDE  (plastid)

pyrimidineribonucleotidesinterconversion, salvagepathwaysofpyrimidineribonucleotides
1. CDPKIN-RXN:NIL (CDPKIN_RXN_m), EC 2.7.4.6
   ATP + CDP => CTP + ADP  (mitochondrion)
2. CDPKIN-RXN:NIL (CDPKIN_RXN_p), EC 2.7.4.6
   ADP + CTP <=> CDP + ATP  (plastid)

cellulose biosynthesis
1. CELLULOSE-SYNTHASE-GDP-FORMING-RXN:Cellulose synthase (GDP-forming) (CELLULOSE_SYNTHASE_GDP_FORMING_RXN_c), EC 2.4.1.29
   GDP-D-GLUCOSE => CELLULOSE + GDP + H+  (cytoplasm)
2. CELLULOSE-SYNTHASE-UDP-FORMING-RXN:Cellulose synthase (UDP-forming) (CELLULOSE_SYNTHASE_UDP_FORMING_RXN_c), EC 2.4.1.12
   UDP_GLUCOSE => UDP + CELLULOSE + H+  (cytoplasm)

cellulosebiosynthesis
1. CELLULOSE-SYNTHASE-UDP-FORMING-RXN:Cellulose synthase (UDP-forming) (CELLULOSE_SYNTHASE_UDP_FORMING_RXN_c), EC 2.4.1.12
   UDP_GLUCOSE => UDP + CELLULOSE + H+  (cytoplasm)

phenylalaninebiosynthesisI, phenylalaninebiosynthesisII, tyrosinebiosynthesisI, tyrosinebiosynthesisII, tyrosinebiosynthesisIII
1. CHORISMATEMUT-RXN:Chorismate mutase (CHORISMATEMUT_RXN_p), EC 5.4.99.5
   Chorismate => Prephenate  (plastid)

L-phenylalanine biosynthesis I
1. CHORISMATEMUT-RXN:Chorismate mutase (CHORISMATEMUT_RXN_p), EC 5.4.99.5
   Chorismate => Prephenate  (plastid)

L-tyrosine biosynthesis III
1. CHORISMATEMUT-RXN:Chorismate mutase (CHORISMATEMUT_RXN_p), EC 5.4.99.5
   Chorismate => Prephenate  (plastid)
2. PREPHENATE-TRANSAMINE-RXN:glutamate-prephenate aminotransferase (PREPHENATE_TRANSAMINE_RXN_p), EC 2.6.1.79
   Prephenate + L-Glutamate => 2-KETOGLUTARATE + L-arogenate  (plastid)

UTP and CTP dephosphorylation II
1. CTPSYN-RXN:CTP synthetase (CTPSYN_RXN_p), EC 6.3.4.2
   UTP + H2O + L-Glutamine + ATP => L-Glutamate + ADP + 2 H+ + CTP + Pi  (plastid)

methioninebiosynthesisII
1. CYSPH-RXN:NIL (CYSPH_RXN_p), EC 2.5.1.-
   L-Cysteine + O-PHOSPHO-L-HOMOSERINE => L-CYSTATHIONINE + Pi  (plastid)

methioninebiosynthesisI, methioninebiosynthesisII, homocysteineandcysteineinterconversion
1. CYSTATHIONINE-BETA-LYASE-RXN:Cystathionine β-lyase (CYSTATHIONINE_BETA_LYASE_RXN_p), EC 4.4.1.8
   L-CYSTATHIONINE + H2O => NH3 + HOMO-CYS + Pyruvate  (plastid)

homocysteine and cysteine interconversion
1. CYSTATHIONINE-BETA-LYASE-RXN:Cystathionine β-lyase (CYSTATHIONINE_BETA_LYASE_RXN_p), EC 4.4.1.8
   L-CYSTATHIONINE + H2O => NH3 + HOMO-CYS + Pyruvate  (plastid)
2. RXN-15130:Cystathionine γ-lyase (RXN_15130_p), EC 4.4.1.1
   L-CYSTATHIONINE + H2O => NH3 + L-Cysteine + 2-OXOBUTANOATE  (plastid)

L-cysteine degradation III
1. CYSTEINE-AMINOTRANSFERASE-RXN (CYSTEINE_AMINOTRANSFERASE_RXN_m)
   L-Cysteine + 2-KETOGLUTARATE <=> L-Glutamate + 3-MERCAPTO-PYRUVATE  (mitochondrion)
2. MercaptoPyruvateSulfurtransferase_m
   3-MERCAPTO-PYRUVATE + GSH => Pyruvate + S-sulfanylglutathione  (mitochondrion)

guanosine deoxyribonucleotides de novo biosynthesis I
1. GDPREDUCT-RXN:NIL (GDPREDUCT_RXN_p), EC 1.17.4.1
   GDP + Reduced thioredoxin => Oxidized thioredoxin + dGDP + H2O  (plastid)
2. DGDPKIN-RXN:NIL (DGDPKIN_RXN_p), EC 2.7.4.6
   dGDP + ATP => ADP + dGTP  (plastid)

Triacylglycerolbiosynthesis
1. DIACYLGLYCEROL-O-ACYLTRANSFERASE-RXN:diacylglycerol acyltransferase (DIACYLGLYCEROL_O_ACYLTRANSFERASE_RXN_r), EC 2.3.1.20
   Acyl_CoA [plastid] + 1,2-Diacyl-sn-glycerol [endoplasmic reticulum] => CO-A [plastid] + Triacylglycerols [endoplasmic reticulum]

formylTHFbiosynthesisI, tetrahydrofolatebiosynthesisII, formylTHFbiosynthesisII, tetrahydrofolatebiosynthesisI
1. DIHYDROFOLATEREDUCT-RXN:Dihydrofolate reductase (DIHYDROFOLATEREDUCT_RXN_m), EC 1.5.1.3
   H+ + Dihydrofolate + NADPH => Tetrahydrofolate + NADP  (mitochondrion)

tetrahydrofolate biosynthesis II
1. DIHYDROFOLATEREDUCT-RXN:Dihydrofolate reductase (DIHYDROFOLATEREDUCT_RXN_m), EC 1.5.1.3
   H+ + Dihydrofolate + NADPH => Tetrahydrofolate + NADP  (mitochondrion)

D-serine degradation
1. DSERDEAM-RXN:D-serine ammonia-lyase (DSERDEAM_RXN_c), EC 4.3.1.18
   L-Serine => Pyruvate + NH3  (cytoplasm)

phosphatidylethanolaminebiosynthesisII
1. ETHANOLAMINEPHOSPHOTRANSFERASE-RXN:Ethanolaminephosphotransferase (ETHANOLAMINEPHOSPHOTRANSFERASE_RXN_r), EC 2.7.8.1
   1,2-Diacyl-sn-glycerol [endoplasmic reticulum] + CDP-ETHANOLAMINE [mitochondrion] => H+ [cytoplasm] + CMP [mitochondrion] + L-1-PHOSPHATIDYL-ETHANOLAMINE [endoplasmic reticulum]

phosphatidylethanolaminebiosynthesisII, cholinebiosynthesisI
1. ETHANOLAMINE-KINASE-RXN:Ethanolamine kinase (ETHANOLAMINE_KINASE_RXN_c), EC 2.7.1.82
   ATP + ETHANOL-AMINE => H+ + PHOSPHORYL-ETHANOLAMINE + ADP  (cytoplasm)

glycolysisI, gluconeogenesis, formaldehydeassimilationIII(dihydroxyacetonecycle), Calvin-Benson-Basshamcycle
1. F16BDEPHOS-RXN:Fructose-bisphosphatase (F16BDEPHOS_RXN_c), EC 3.1.3.11
   FRUCTOSE-16-DIPHOSPHATE + H2O => FRUCTOSE-6P + Pi  (cytoplasm)
2. F16BDEPHOS-RXN:Fructose-bisphosphatase (F16BDEPHOS_RXN_p), EC 3.1.3.11
   FRUCTOSE-16-DIPHOSPHATE + H2O => Pi + FRUCTOSE-6P  (plastid)

nitratereductionII(assimilatory), nitratereductionVI(assimilatory)
1. FERREDOXIN--NITRITE-REDUCTASE-RXN:Ferredoxin--nitrite reductase (FERREDOXIN_NITRITE_REDUCTASE_RXN_p), EC 1.7.7.1
   6 Reduced_ferredoxins + 8 H+ + Nitrite => NH3 + 2 H2O + 6 Oxidized_ferredoxins  (plastid)

Fe(III)-reductionandFe(II)transport
1. FERRIC-CHELATE-REDUCTASE-RXN:Ferric-chelate reductase (FERRIC_CHELATE_REDUCTASE_RXN_c), EC 1.16.1.7
   2 FeIII + NADH => H+ + NAD + 2 FeII  (cytoplasm)

iron reduction and absorption
1. FERRIC-CHELATE-REDUCTASE-RXN:Ferric-chelate reductase (FERRIC_CHELATE_REDUCTASE_RXN_c), EC 1.16.1.7
   2 FeIII + NADH => H+ + NAD + 2 FeII  (cytoplasm)

formylTHFbiosynthesisI, formylTHFbiosynthesisII, folatetransformations, purinedegradationIII(anaerobic), purinedegradationII(anaerobic), folatepolyglutamylationI, formaldehydeoxidationV(tetrahydrofolatepathway)
1. FORMATETHFLIG-RXN:Formate--tetrahydrofolate ligase (FORMATETHFLIG_RXN_p), EC 6.3.4.3
   Formate [plastid] + Tetrahydrofolate [plastid] + ATP [plastid] => Pi [cytoplasm] + ADP [plastid] + 10-FORMYL-THF [plastid]

formylTHFbiosynthesisI, folatetransformations
1. FORMYLTHFDEFORMYL-RXN:Formyltetrahydrofolate deformylase (FORMYLTHFDEFORMYL_RXN_p), EC 3.5.1.10
   H2O + 10-FORMYL-THF => H+ + Formate + Tetrahydrofolate  (plastid)

sucrosedegradationIII, sucrosedegradationI
1. FRUCTOKINASE-RXN:Fructokinase (FRUCTOKINASE_RXN_c), EC 2.7.1.4
   ATP + FRU => H+ + FRUCTOSE-6P + ADP  (cytoplasm)

superpathwayofglyoxylatecycle, TCAcyclevariationIII(eukaryotic), TCAcyclevariationIV
1. FUMHYDR-RXN:Fumarate hydratase (FUMHYDR_RXN_c), EC 4.2.1.2
   H2O + Fumarate <=> L-Malate  (cytoplasm)
2. FUMHYDR-RXN:Fumarate hydratase (FUMHYDR_RXN_m), EC 4.2.1.2
   Fumarate + H2O <=> L-Malate  (mitochondrion)

cyclic electron flow
1. Ferredoxin_Plastoquinone_Reductase_p
   2 H+ + 2 Reduced_ferredoxins + PLASTOQUINONE => PLASTOQUINOL_1 + 2 Oxidized_ferredoxins  (plastid)
2. NADPH_Dehydrogenase_p
   PLASTOQUINONE [plastid] + 6 H+ [plastid] + 2 Reduced_ferredoxins [plastid] => PLASTOQUINOL_1 [plastid] + 4 H+ [thylakoid] + 2 Oxidized_ferredoxins [plastid]

glutamatedegradationIV, 4-aminobutyratedegradationI
1. GABATRANSAM-RXN:4-aminobutyrate aminotransferase (GABATRANSAM_RXN_m), EC 2.6.1.19
   4-AMINO-BUTYRATE + 2-KETOGLUTARATE => SUCC-S-ALD + L-Glutamate  (mitochondrion)
2. SUCCINATE-SEMIALDEHYDE-DEHYDROGENASE-RXN:Succinate-semialdehyde dehydrogenase (SUCCINATE_SEMIALDEHYDE_DEHYDROGENASE_RXN_m), EC 1.2.1.24
   H2O + SUCC-S-ALD + NAD => 2 H+ + NADH + Succinate  (mitochondrion)

4-aminobutanoate degradation I
1. GABATRANSAM-RXN:4-aminobutyrate aminotransferase (GABATRANSAM_RXN_m), EC 2.6.1.19
   4-AMINO-BUTYRATE + 2-KETOGLUTARATE => SUCC-S-ALD + L-Glutamate  (mitochondrion)
2. SUCCINATE-SEMIALDEHYDE-DEHYDROGENASE-RXN:Succinate-semialdehyde dehydrogenase (SUCCINATE_SEMIALDEHYDE_DEHYDROGENASE_RXN_m), EC 1.2.1.24
   H2O + SUCC-S-ALD + NAD => 2 H+ + NADH + Succinate  (mitochondrion)

glycolysisI, gluconeogenesis, glycolysisIV(plantcytosol), formaldehydeassimilationIII(dihydroxyacetonecycle)
1. GAPOXNPHOSPHN-RXN:Glyceraldehyde 3-phosphate dehydrogenase (phosphorylating) (GAPOXNPHOSPHN_RXN_c), EC 1.2.1.12
   Glyceraldehyde3-phosphate + Pi + NAD <=> H+ + NADH + 1,3-Bisphospho-D-glycerate  (cytoplasm)
2. GAPOXNPHOSPHN-RXN:Glyceraldehyde 3-phosphate dehydrogenase (phosphorylating) (GAPOXNPHOSPHN_RXN_p), EC 1.2.1.12
   Glyceraldehyde3-phosphate + Pi + NAD <=> H+ + NADH + 1,3-Bisphospho-D-glycerate  (plastid)

5-aminoimidazoleribonucleotidebiosynthesisII, tetrahydrofolatebiosynthesisI
1. GART-RXN:Phosphoribosylglycinamide formyltransferase (GART_RXN_p), EC 2.1.2.2
   5-PHOSPHO-RIBOSYL-GLYCINEAMIDE + 10-FORMYL-THF => Tetrahydrofolate + 5-P-RIBOSYL-N-FORMYLGLYCINEAMIDE + H+  (plastid)

formylTHFbiosynthesisI, formylTHFbiosynthesisII, folatetransformations, photorespiration
1. GCVMULTI-RXN:NIL (GCVMULTI_RXN_m)
   Tetrahydrofolate + Glycine + NAD => CARBON-DIOXIDE + NH3 + METHYLENE-THF + NADH  (mitochondrion)

starchbiosynthesis, glycogenbiosynthesisI(fromADP-D-Glucose)
1. GLUC1PADENYLTRANS-RXN:Glucose-1-phosphate adenylyltransferase (GLUC1PADENYLTRANS_RXN_p), EC 2.7.7.27
   ATP + GLC-1-P + H+ => ADP-D-GLUCOSE + PPi  (plastid)
2. GLYCOGENSYN-RXN:Starch (bacterial glycogen) synthase (GLYCOGENSYN_RXN_p), EC 2.4.1.21
   ADP-D-GLUCOSE => STARCH + ADP + H+  (plastid)

glycogen biosynthesis I (from ADP-D-Glucose)
1. GLUC1PADENYLTRANS-RXN:Glucose-1-phosphate adenylyltransferase (GLUC1PADENYLTRANS_RXN_p), EC 2.7.7.27
   ATP + GLC-1-P + H+ => ADP-D-GLUCOSE + PPi  (plastid)
2. GLYCOGENSYN-RXN:Starch (bacterial glycogen) synthase (GLYCOGENSYN_RXN_p), EC 2.4.1.21
   ADP-D-GLUCOSE => STARCH + ADP + H+  (plastid)

sucrosebiosynthesis, colanicacidbuildingblocksbiosynthesis, galactosedegradationII, UDP-galactosebiosynthesis(salvagepathwayfromgalactoseusingUDP-glucose), glycogenbiosynthesisII(fromUDP-D-Glucose), sucrosedegradationIII
1. GLUC1PURIDYLTRANS-RXN:UTP--glucose-1-phosphate uridylyltransferase (GLUC1PURIDYLTRANS_RXN_c), EC 2.7.7.9
   UTP + H+ + GLC-1-P <=> PPi + UDP_GLUCOSE  (cytoplasm)

sucrose degradation II (sucrose synthase)
1. GLUC1PURIDYLTRANS-RXN:UTP--glucose-1-phosphate uridylyltransferase (GLUC1PURIDYLTRANS_RXN_c), EC 2.7.7.9
   UTP + H+ + GLC-1-P <=> PPi + UDP_GLUCOSE  (cytoplasm)
2. SUCROSE-SYNTHASE-RXN:Sucrose synthase (SUCROSE_SYNTHASE_RXN_c), EC 2.4.1.13
   Sucrose + UDP + H+ => UDP_GLUCOSE + FRU  (cytoplasm)

glycogen biosynthesis II (from UDP-D-Glucose)
1. GLUC1PURIDYLTRANS-RXN:UTP--glucose-1-phosphate uridylyltransferase (GLUC1PURIDYLTRANS_RXN_c), EC 2.7.7.9
   UTP + H+ + GLC-1-P <=> PPi + UDP_GLUCOSE  (cytoplasm)

D-galactose degradation I (Leloir pathway)
1. GLUC1PURIDYLTRANS-RXN:UTP--glucose-1-phosphate uridylyltransferase (GLUC1PURIDYLTRANS_RXN_c), EC 2.7.7.9
   UTP + H+ + GLC-1-P <=> PPi + UDP_GLUCOSE  (cytoplasm)
2. UDPGLUCEPIM-RXN:UDP-glucose 4-epimerase (UDPGLUCEPIM_RXN_c), EC 5.1.3.2
   UDP_GLUCOSE <=> UDP-D-Galactose  (cytoplasm)

glycogendegradationI, trehalosedegradationII(trehalase), glycolysisIII, GDP-glucosebiosynthesis, trehalosedegradationV, glucoseandglucose-1-phosphatedegradation
1. GLUCOKIN-RXN:Glucokinase (GLUCOKIN_RXN_c), EC 2.7.1.2
   ATP + beta-D-Glucose => H+ + ADP + GLC-6-P  (cytoplasm)
2. GLUCOKIN-RXN:Glucokinase (GLUCOKIN_RXN_p), EC 2.7.1.2
   ATP + beta-D-Glucose => H+ + ADP + GLC-6-P  (plastid)

glycolysis III (from glucose)
1. GLUCOKIN-RXN:Glucokinase (GLUCOKIN_RXN_c), EC 2.7.1.2
   ATP + beta-D-Glucose => H+ + ADP + GLC-6-P  (cytoplasm)
2. GLUCOKIN-RXN:Glucokinase (GLUCOKIN_RXN_p), EC 2.7.1.2
   ATP + beta-D-Glucose => H+ + ADP + GLC-6-P  (plastid)

trehalose degradation V
1. GLUCOKIN-RXN:Glucokinase (GLUCOKIN_RXN_c), EC 2.7.1.2
   ATP + beta-D-Glucose => H+ + ADP + GLC-6-P  (cytoplasm)
2. GLUCOKIN-RXN:Glucokinase (GLUCOKIN_RXN_p), EC 2.7.1.2
   ATP + beta-D-Glucose => H+ + ADP + GLC-6-P  (plastid)

trehalose degradation II (cytosolic)
1. GLUCOKIN-RXN:Glucokinase (GLUCOKIN_RXN_c), EC 2.7.1.2
   ATP + beta-D-Glucose => H+ + ADP + GLC-6-P  (cytoplasm)
2. GLUCOKIN-RXN:Glucokinase (GLUCOKIN_RXN_p), EC 2.7.1.2
   ATP + beta-D-Glucose => H+ + ADP + GLC-6-P  (plastid)

tetrapyrrolebiosynthesisI, tRNAchargingpathway
1. GLURS-RXN:Glutamate--tRNA ligase (GLURS_RXN_c), EC 6.1.1.17
   H+ + ATP + L-Glutamate + GLT_tRNAs => Charged GLT tRNAs + PPi + AMP  (cytoplasm)

tetrapyrrole biosynthesis I (from glutamate)
1. GLURS-RXN:Glutamate--tRNA ligase (GLURS_RXN_c), EC 6.1.1.17
   H+ + ATP + L-Glutamate + GLT_tRNAs => Charged GLT tRNAs + PPi + AMP  (cytoplasm)

alaninedegradationII(toD-lactate)
1. GLUTAMATE-DEHYDROGENASE-RXN:Glutamate dehydrogenase (GLUTAMATE_DEHYDROGENASE_RXN_m), EC 1.4.1.2
   L-Glutamate + NAD + H2O => H+ + 2-KETOGLUTARATE + NH3 + NADH  (mitochondrion)

argininebiosynthesisII(acetylcycle)
1. GLUTAMATE-N-ACETYLTRANSFERASE-RXN:Glutamate N-acetyltransferase (GLUTAMATE_N_ACETYLTRANSFERASE_RXN_p), EC 2.3.1.35
   L-Glutamate + N-ALPHA-ACETYLORNITHINE => ACETYL-GLU + L-ORNITHINE  (plastid)

glutamatebiosynthesisV, ammoniaassimilationcycleII
1. GLUTAMATE-SYNTHASE-FERREDOXIN-RXN:Glutamate synthase (ferredoxin) (GLUTAMATE_SYNTHASE_FERREDOXIN_RXN_p), EC 1.4.7.1
   2-KETOGLUTARATE + 2 H+ + L-Glutamine + 2 Reduced_ferredoxins => 2 Oxidized_ferredoxins + 2 L-Glutamate  (plastid)

L-glutamate biosynthesis V
1. GLUTAMATE-SYNTHASE-FERREDOXIN-RXN:Glutamate synthase (ferredoxin) (GLUTAMATE_SYNTHASE_FERREDOXIN_RXN_p), EC 1.4.7.1
   2-KETOGLUTARATE + 2 H+ + L-Glutamine + 2 Reduced_ferredoxins => 2 Oxidized_ferredoxins + 2 L-Glutamate  (plastid)